Pathway: Lipoic acid metabolism - Staphylococcus aureus subsp. aureus ST228/18341 (MRSA)
KEGG pathway saux00785
Organism: Staphylococcus aureus subsp. aureus ST228/18341 (MRSA) (Prokaryotes > Bacteria > Bacilli > Staphylococcus)
Genes are placed on KEGG's reference pathway by orthology. The organism may not use every step.
Class: Metabolism > Metabolism of cofactors and vitamins

## Pyruvate oxidation, pyruvate => acetyl-CoA (module M00307, complete in this genome)
1) Pyruvate + Thiamin diphosphate => 2-(alpha-Hydroxyethyl)thiamine diphosphate. Pyruvate + Thiamin diphosphate <=> 2-(alpha-Hydroxyethyl)thiamine diphosphate + CO2 (R00014, EC 1.2.4.1). Catalysed by pyruvate dehydrogenase E1 component subunit alpha: pdhA (SAI6T6_1007740); pyruvate dehydrogenase E1 component subunit beta: pdhB (SAI6T6_1007750).
2) 2-(alpha-Hydroxyethyl)thiamine diphosphate + Enzyme N6-(lipoyl)lysine <=> [Dihydrolipoyllysine-residue acetyltransferase] S-acetyldihydrolipoyllysine + Thiamin diphosphate (R03270, EC 1.2.4.1). Catalysed by pyruvate dehydrogenase E1 component subunit alpha: pdhA; pyruvate dehydrogenase E1 component subunit beta: pdhB.
3) [Dihydrolipoyllysine-residue acetyltransferase] S-acetyldihydrolipoyllysine => Acetyl-CoA + Enzyme N6-(dihydrolipoyl)lysine. Acetyl-CoA + Enzyme N6-(dihydrolipoyl)lysine <=> CoA + [Dihydrolipoyllysine-residue acetyltransferase] S-acetyldihydrolipoyllysine (R02569, EC 2.3.1.12). Catalysed by pyruvate dehydrogenase E2 component (dihydrolipoyllysine-residue acetyltransferase): pdhC (SAI6T6_1007760).
- Alternative to steps 1-3: Pyruvate => Acetyl-CoA. Pyruvate + CoA + NAD+ <=> Acetyl-CoA + CO2 + NADH + H+ (R00209, EC 1.2.1.104). Catalysed by pyruvate dehydrogenase E1 component subunit alpha: pdhA; pyruvate dehydrogenase E1 component subunit beta: pdhB; dihydrolipoyl dehydrogenase: pdhD (SAI6T6_1007770), SAI6T6_1011020; pyruvate dehydrogenase E2 component (dihydrolipoyllysine-residue acetyltransferase): pdhC.
4) Enzyme N6-(dihydrolipoyl)lysine <=> Enzyme N6-(lipoyl)lysine. Enzyme N6-(dihydrolipoyl)lysine + NAD+ <=> Enzyme N6-(lipoyl)lysine + NADH + H+ (R07618, EC 1.8.1.4). Catalysed by dihydrolipoyl dehydrogenase: pdhD, SAI6T6_1011020.

## Glycine cleavage system (module M00621, complete in this genome)
1) Glycine + Lipoylprotein <=> [Protein]-S8-aminomethyldihydrolipoyllysine + CO2 (R03425, EC 1.4.4.2). Catalysed by glycine cleavage system P protein (glycine dehydrogenase) subunit 1: gcvPA (SAI6T6_1011130); glycine cleavage system P protein (glycine dehydrogenase) subunit 2: gcvPB (SAI6T6_1011120).
2) [Protein]-S8-aminomethyldihydrolipoyllysine + Tetrahydrofolate <=> Dihydrolipoylprotein + 5,10-Methylenetetrahydrofolate + Ammonia (R04125, EC 2.1.2.10). Catalysed by glycine cleavage system T protein (aminomethyltransferase): gcvT (SAI6T6_1011140).
3) Dihydrolipoylprotein <=> Lipoylprotein. Dihydrolipoylprotein + NAD+ <=> Lipoylprotein + NADH + H+ (R03815, EC 1.8.1.4). Catalysed by dihydrolipoyl dehydrogenase: pdhD, SAI6T6_1011020.
4) From the substrate of step 2: Glycine + Tetrahydrofolate => Ammonia + 5,10-Methylenetetrahydrofolate. Glycine + Tetrahydrofolate + NAD+ <=> 5,10-Methylenetetrahydrofolate + Ammonia + CO2 + NADH + H+ (R01221, EC 1.4.1.27). Catalysed by glycine cleavage system P protein (glycine dehydrogenase) subunit 1: gcvPA; glycine cleavage system P protein (glycine dehydrogenase) subunit 2: gcvPB; dihydrolipoyl dehydrogenase: pdhD, SAI6T6_1011020; glycine cleavage system T protein (aminomethyltransferase): gcvT.

## Lipoic acid biosynthesis, animals and bacteria, octanoyl-ACP => dihydrolipoyl-H => dihydrolipoyl-E2 (module M00883, complete in this genome)
1) Octanoyl-[acp] => [Glycine cleavage system H]-N6-octanoyl-L-lysine. Octanoyl-[acp] + Glycine cleavage system H <=> [Glycine cleavage system H]-N6-octanoyl-L-lysine + Acyl-carrier protein (R12428, EC 2.3.1.181). Catalysed by lipoyl(octanoyl) transferase: lipM (SAI6T6_1011110).
2) [Glycine cleavage system H]-N6-octanoyl-L-lysine => Dihydrolipoylprotein. [Glycine cleavage system H]-N6-octanoyl-L-lysine + [Fe-S] cluster scaffold protein carrying a [4Fe-4S]2+ cluster + 2 S-Adenosyl-L-methionine + 2 Reduced [2Fe-2S] ferredoxin + 8 H+ <=> Dihydrolipoylprotein + [Fe-S] cluster scaffold protein + 2 Hydrogen sulfide + 4 Fe2+ + 2 L-Methionine + 2 5'-Deoxyadenosine + 2 Oxidized [2Fe-2S] ferredoxin (R12424, EC 2.8.1.8). Catalysed by lipoyl synthase: lipA (SAI6T6_1006480).
3) Dihydrolipoylprotein => Enzyme N6-(dihydrolipoyl)lysine. Dihydrolipoylprotein + Lipoyl-carrier protein E2 <=> Glycine cleavage system H + Enzyme N6-(dihydrolipoyl)lysine (R12432, EC 2.3.1.204). Catalysed by lipoyl-[GcvH]:protein N-lipoyltransferase: lipL (SAI6T6_1004510).

## Further reactions
- [Lipoyl-carrier protein E2]-N6-octanoyl-L-lysine => Enzyme N6-(dihydrolipoyl)lysine. [Lipoyl-carrier protein E2]-N6-octanoyl-L-lysine + [Fe-S] cluster scaffold protein carrying a [4Fe-4S]2+ cluster + 2 S-Adenosyl-L-methionine + 2 Reduced [2Fe-2S] ferredoxin + 8 H+ <=> Enzyme N6-(dihydrolipoyl)lysine + [Fe-S] cluster scaffold protein + 2 Hydrogen sulfide + 4 Fe2+ + 2 L-Methionine + 2 5'-Deoxyadenosine + 2 Oxidized [2Fe-2S] ferredoxin (R12423, EC 2.8.1.8). Catalysed by lipoyl synthase: lipA.
- Links Enzyme N6-(dihydrolipoyl)lysine + 2-Methylpropanoyl-CoA and [Dihydrolipoyllysine-residue (2-methylpropanoyl)transferase] S-(2-methylpropanoyl)dihydrolipoyllysine. 2-Methylpropanoyl-CoA + Enzyme N6-(dihydrolipoyl)lysine <=> CoA + [Dihydrolipoyllysine-residue (2-methylpropanoyl)transferase] S-(2-methylpropanoyl)dihydrolipoyllysine (R02662, EC 2.3.1.168). Catalysed by 2-oxoisovalerate dehydrogenase E2 component (dihydrolipoyl transacylase): bmfBB (SAI6T6_1010990).
- Links Enzyme N6-(dihydrolipoyl)lysine + (S)-2-Methylbutanoyl-CoA and [Dihydrolipoyllysine-residue (2-methylpropanoyl)transferase] S-(2-methylbutanoyl)dihydrolipoyllysine. (S)-2-Methylbutanoyl-CoA + Enzyme N6-(dihydrolipoyl)lysine <=> CoA + [Dihydrolipoyllysine-residue (2-methylpropanoyl)transferase] S-(2-methylbutanoyl)dihydrolipoyllysine (R03174, EC 2.3.1.168). Catalysed by 2-oxoisovalerate dehydrogenase E2 component (dihydrolipoyl transacylase): bmfBB.
- Links Enzyme N6-(dihydrolipoyl)lysine + 3-Methylbutanoyl-CoA and [Dihydrolipoyllysine-residue (2-methylpropanoyl)transferase] S-(3-methylbutanoyl)dihydrolipoyllysine. 3-Methylbutanoyl-CoA + Enzyme N6-(dihydrolipoyl)lysine <=> CoA + [Dihydrolipoyllysine-residue (2-methylpropanoyl)transferase] S-(3-methylbutanoyl)dihydrolipoyllysine (R04097, EC 2.3.1.168). Catalysed by 2-oxoisovalerate dehydrogenase E2 component (dihydrolipoyl transacylase): bmfBB.
- 2-Oxoglutarate + Thiamin diphosphate => 3-Carboxy-1-hydroxypropyl-ThPP. 2-Oxoglutarate + Thiamin diphosphate <=> 3-Carboxy-1-hydroxypropyl-ThPP + CO2 (R00621, EC 1.2.4.2). Catalysed by 2-oxoglutarate dehydrogenase E1 component: odhA (SAI6T6_1010190).
- 3-Carboxy-1-hydroxypropyl-ThPP + Enzyme N6-(lipoyl)lysine <=> [Dihydrolipoyllysine-residue succinyltransferase] S-succinyldihydrolipoyllysine + Thiamin diphosphate (R03316, EC 1.2.4.2). Catalysed by 2-oxoglutarate dehydrogenase E1 component: odhA.
- Links Thiamin diphosphate + 3-Methyl-2-oxobutanoic acid and 2-Methyl-1-hydroxypropyl-ThPP. 3-Methyl-2-oxobutanoic acid + Thiamin diphosphate <=> 2-Methyl-1-hydroxypropyl-ThPP + CO2 (R07599, EC 1.2.4.4). Catalysed by 2-oxoisovalerate dehydrogenase E1 component subunit alpha: bfmBAA (SAI6T6_1011010); 2-oxoisovalerate dehydrogenase E1 component subunit beta: bfmBAB (SAI6T6_1011000).
- Links 2-Methyl-1-hydroxypropyl-ThPP + Enzyme N6-(lipoyl)lysine and Thiamin diphosphate + [Dihydrolipoyllysine-residue (2-methylpropanoyl)transferase] S-(2-methylpropanoyl)dihydrolipoyllysine. 2-Methyl-1-hydroxypropyl-ThPP + Enzyme N6-(lipoyl)lysine <=> [Dihydrolipoyllysine-residue (2-methylpropanoyl)transferase] S-(2-methylpropanoyl)dihydrolipoyllysine + Thiamin diphosphate (R07600, EC 1.2.4.4). Catalysed by 2-oxoisovalerate dehydrogenase E1 component subunit alpha: bfmBAA; 2-oxoisovalerate dehydrogenase E1 component subunit beta: bfmBAB.
- Links Thiamin diphosphate + 4-Methyl-2-oxopentanoate and 3-Methyl-1-hydroxybutyl-ThPP. 4-Methyl-2-oxopentanoate + Thiamin diphosphate <=> 3-Methyl-1-hydroxybutyl-ThPP + CO2 (R07601, EC 1.2.4.4). Catalysed by 2-oxoisovalerate dehydrogenase E1 component subunit alpha: bfmBAA; 2-oxoisovalerate dehydrogenase E1 component subunit beta: bfmBAB.
- Links 3-Methyl-1-hydroxybutyl-ThPP + Enzyme N6-(lipoyl)lysine and Thiamin diphosphate + [Dihydrolipoyllysine-residue (2-methylpropanoyl)transferase] S-(3-methylbutanoyl)dihydrolipoyllysine. 3-Methyl-1-hydroxybutyl-ThPP + Enzyme N6-(lipoyl)lysine <=> [Dihydrolipoyllysine-residue (2-methylpropanoyl)transferase] S-(3-methylbutanoyl)dihydrolipoyllysine + Thiamin diphosphate (R07602, EC 1.2.4.4). Catalysed by 2-oxoisovalerate dehydrogenase E1 component subunit alpha: bfmBAA; 2-oxoisovalerate dehydrogenase E1 component subunit beta: bfmBAB.
- Links Thiamin diphosphate + (S)-3-Methyl-2-oxopentanoic acid and 2-Methyl-1-hydroxybutyl-ThPP. (S)-3-Methyl-2-oxopentanoic acid + Thiamin diphosphate <=> 2-Methyl-1-hydroxybutyl-ThPP + CO2 (R07603, EC 1.2.4.4). Catalysed by 2-oxoisovalerate dehydrogenase E1 component subunit alpha: bfmBAA; 2-oxoisovalerate dehydrogenase E1 component subunit beta: bfmBAB.
- Links 2-Methyl-1-hydroxybutyl-ThPP + Enzyme N6-(lipoyl)lysine and Thiamin diphosphate + [Dihydrolipoyllysine-residue (2-methylpropanoyl)transferase] S-(2-methylbutanoyl)dihydrolipoyllysine. 2-Methyl-1-hydroxybutyl-ThPP + Enzyme N6-(lipoyl)lysine <=> [Dihydrolipoyllysine-residue (2-methylpropanoyl)transferase] S-(2-methylbutanoyl)dihydrolipoyllysine + Thiamin diphosphate (R07604, EC 1.2.4.4). Catalysed by 2-oxoisovalerate dehydrogenase E1 component subunit alpha: bfmBAA; 2-oxoisovalerate dehydrogenase E1 component subunit beta: bfmBAB.
- [Dihydrolipoyllysine-residue succinyltransferase] S-glutaryldihydrolipoyllysine => Enzyme N6-(dihydrolipoyl)lysine + Glutaryl-CoA. Glutaryl-CoA + Enzyme N6-(dihydrolipoyl)lysine <=> CoA + [Dihydrolipoyllysine-residue succinyltransferase] S-glutaryldihydrolipoyllysine (R02571, EC 2.3.1.61). Catalysed by 2-oxoglutarate dehydrogenase E2 component (dihydrolipoamide succinyltransferase): odhB (SAI6T6_1010180).
- [Dihydrolipoyllysine-residue succinyltransferase] S-succinyldihydrolipoyllysine => Succinyl-CoA + Enzyme N6-(dihydrolipoyl)lysine. Succinyl-CoA + Enzyme N6-(dihydrolipoyl)lysine <=> CoA + [Dihydrolipoyllysine-residue succinyltransferase] S-succinyldihydrolipoyllysine (R02570, EC 2.3.1.61). Catalysed by 2-oxoglutarate dehydrogenase E2 component (dihydrolipoamide succinyltransferase): odhB.
- (R)-Lipoate => Lipoyl-AMP. ATP + (R)-Lipoate <=> Diphosphate + Lipoyl-AMP (R07770, EC 6.3.1.20). Catalysed by lipoate---protein ligase: SAI6T6_1002520, SAI6T6_1007270.
- Octanoic acid => [Lipoyl-carrier protein E2]-N6-octanoyl-L-lysine. ATP + Octanoic acid + Lipoyl-carrier protein E2 <=> [Lipoyl-carrier protein E2]-N6-octanoyl-L-lysine + AMP + Diphosphate (R12429, EC 6.3.1.20). Catalysed by lipoate---protein ligase: SAI6T6_1002520, SAI6T6_1007270.
- (R)-Lipoate => Lipoylprotein. ATP + (R)-Lipoate + Glycine cleavage system H <=> Lipoylprotein + AMP + Diphosphate (R12433, EC 6.3.1.20). Catalysed by lipoate---protein ligase: SAI6T6_1002520, SAI6T6_1007270.
- Dihydrolipoate => Dihydrolipoyl-AMP. ATP + Dihydrolipoate <=> Dihydrolipoyl-AMP + Diphosphate (R12434). Catalysed by lipoate---protein ligase: SAI6T6_1002520, SAI6T6_1007270.
- (R)-Lipoate => Enzyme N6-(lipoyl)lysine. ATP + (R)-Lipoate + Lipoyl-carrier protein E2 <=> Enzyme N6-(lipoyl)lysine + AMP + Diphosphate (R12449, EC 6.3.1.20). Catalysed by lipoate---protein ligase: SAI6T6_1002520, SAI6T6_1007270.

## Modules complete in this genome
- Glycine cleavage system (M00621)
- Pyruvate oxidation, pyruvate => acetyl-CoA (M00307)
- Lipoic acid biosynthesis, animals and bacteria, octanoyl-ACP => dihydrolipoyl-H => dihydrolipoyl-E2 (M00883)
